Cofactor and Prosthetic Group Metabolism in an organism or community that the file does not name
Subsystem of CL_bin_17_pep (JianfengLiu1/Biohydrogen_GEMs_iMeta), a genome-scale metabolic model of an organism or community that the file does not name. It holds 4 reactions and 1 gene.
The model file names no subsystems; reactions are grouped by the subsystem or pathway that their identifiers have in BiGG, VMH, KEGG or MetaCyc, so a group may be only a fragment of its pathway.

1. Alkaline phosphatase (Dihydroneopterin) (AKP1_2)
   2-Amino-4-hydroxy-6-(erythro-1,2,3-trihydroxypropyl)dihydropteridine triphosphate + 3 H2O => Dihydroneopterin + 2 H+ + 3 Phosphate  (cytosol)

2. Purine-nucleoside phosphorylase (PNP_1)
   Phosphate + N Ribosylnicotinamide <=> Nicotinamide + Alpha-D-Ribose 1-phosphate + H+  (cytosol)

3. Hydrogen peroxide reductase (thioredoxin) (THIORDXi), EC 1.11.1.15, 1.11.1.16
   Hydrogen peroxide + Reduced thioredoxin => 2 H2O + Oxidized thioredoxin  (cytosol)
   Genes: CL_bin_17_GM000587

4. Thiazole phosphate synthesis (THZPSN_1)
   ATP + L-Cysteine + 1-deoxy-D-xylulose 5-phosphate + L-Tyrosine => 4-Hydroxy-benzyl alcohol + 4-Methyl-5-(2-phosphoethyl)-thiazole + L-Alanine + AMP + CO2 + H2O + Diphosphate  (cytosol)